One subsystem of AGORA2 Acinetobacter baumannii OIFC047, a genome-scale metabolic model of Acinetobacter baumannii OIFC047, version 2.01: 3 reactions and 5 genes.

- 2,5-Dioxopentanoate + H2O + NADP+ <=> 2-Oxoglutarate + 2 H+ + NADPH in the cytosol. 2,5-dioxopentanoate:NADP+ 5-oxidoreductase (EC 1.2.1.3, 1.2.1.26), encoded by ACIN5047_RS08065 or ACIN5047_RS10220 or ACIN5047_RS18075.
- D-ribulose 5-phosphate(2-) <=> D-Arabinose 5-phosphate in the cytosol. arabinose-5-phosphate isomerase (EC 5.3.1.13), encoded by ACIN5047_RS08495.
- L-Ribulose 5-phosphate <=> L-Xylulose 5-phosphate in the cytosol. L-ribulose-5-phosphate 3-epimerase (EC 5.1.3.22, 5.-.-.-), encoded by 903933.3.958_38.peg.

Genes: ACIN5047_RS08065, ACIN5047_RS10220, ACIN5047_RS18075, ACIN5047_RS08495, 903933.3.958_38.peg

Subsystem: Pentose and glucuronate interconversions